Pathway: Sphingolipid metabolism - Klebsiella michiganensis HKOPL1
KEGG pathway koy00600
Organism: Klebsiella michiganensis HKOPL1 (Prokaryotes > Bacteria > Enterobacteria > Klebsiella)
Projected from a reference pathway through KEGG orthologs, so not all of it need apply to this organism.
Class: Metabolism > Lipid metabolism

[Reactions]
- Digalactosylceramide => Galactosylceramide. Digalactosylceramide + H2O <=> Galactosylceramide + D-Galactose (R04019, EC 3.2.1.22). Catalysed by alpha-galactosidase: J415_21125; alpha-galactosidase: J415_02695.
- Lactosylceramide => Glucosylceramide. Lactosylceramide + H2O <=> Glucosylceramide + D-Galactose (R03355, EC 3.2.1.23). Catalysed by beta-galactosidase: lacZ (J415_16175).
- alpha-D-Galactosyl-(1->4)-beta-D-galactosyl-(1->4)-beta-D-glucosyl-(1<->1)-ceramide => Lactosylceramide. alpha-D-Galactosyl-(1->4)-beta-D-galactosyl-(1->4)-beta-D-glucosyl-(1<->1)-ceramide + H2O <=> D-Galactose + Lactosylceramide (R03618, EC 3.2.1.22). Catalysed by alpha-galactosidase: J415_21125; alpha-galactosidase: J415_02695.
